One subsystem of Path2Models BMID000000141523, a genome-scale metabolic model of Arcanobacterium haemolyticum (strain ATCC 9345 / DSM 20595 / NBRC 15585 / NCTC 8452 / 11018): 4 reactions and 5 genes.
The model assigns no subsystems; reactions are grouped by the KEGG pathway of their KEGG reaction, so a group may be only a fragment of its pathway. Arrows are two-way because the pipeline did not curate directions.

reaction | equation | compartment | EC | gene rule | PMID
R04951 | H2O + R-S-Cysteinylglycine ⇌ S-alkyl-L-cysteine + glycine | intracellular | 3.4.11.1, 3.4.11.2, 3.4.11.23, 3.4.13.- | Arch_0473 or Arch_0872 or Arch_0742 | -
L-cysteinylglycine dipeptidase | H2O + L-cysteinylglycine ⇌ glycine + L-cysteine zwitterion | intracellular | 3.4.11.1, 3.4.11.2, 3.4.11.23, 3.4.13.-, 3.4.13.18, 3.4.13.3 | Arch_0473 or Arch_0872 or Arch_0742 | -
Isocitrate:NADP+ oxidoreductase (decarboxylating) | CO(2) + 2-oxoglutarate + NADPH ⇌ NADP(+) + isocitrate(3-) | intracellular | 1.1.1.42 | Arch_1451 | -
S-adenosylmethioninamine:putrescine 3-aminopropyltransferase | H(+) + spermidine(3+) + 5'-S-methyl-5'-thioadenosine ⇌ putrescine + S-adenosylmethioninaminium | intracellular | 2.5.1.16 | MetaCyc_GI54_1150_MONOMER | -

Genes: Arch_0473, Arch_0872, Arch_0742, Arch_1451, MetaCyc_GI54_1150_MONOMER

Subsystem: Glutathione metabolism